One subsystem of Path2Models BMID000000140899, a genome-scale metabolic model of Streptococcus suis (strain SC84): 32 reactions and 31 genes.
The model assigns no subsystems; reactions are grouped by the KEGG pathway of their KEGG reaction, so a group may be only a fragment of its pathway. Arrows are two-way because the pipeline did not curate directions.

reaction | equation | compartment | EC | gene rule | PMID
ATP:L-aspartate 4-phosphotransferase | ATP + L-aspartate(1-) ⇌ 4-phosphonato-L-aspartic acid(2-) + ADP | intracellular | 2.7.2.4 | SSUSC84_1636 or MetaCyc_GJFC_1710_MONOMER | -
L-Aspartate-4-semialdehyde:NADP+ oxidoreductase (phosphorylating) | H(+) + 4-phosphonato-L-aspartic acid(2-) + NADPH ⇌ L-aspartate 4-semialdehyde + NADP(+) + phosphate | intracellular | 1.2.1.11 | SSUSC84_0637 or MetaCyc_GJFC_699_MONOMER | -
L-Homoserine:NAD+ oxidoreductase | H(+) + NADH(2-) + L-aspartate 4-semialdehyde ⇌ L-homoserine zwitterion + NAD(+) | intracellular | 1.1.1.3 | SSUSC84_0712 | -
L-homoserine:NADP+ oxidoreductase | H(+) + L-aspartate 4-semialdehyde + NADPH ⇌ L-homoserine zwitterion + NADP(+) | intracellular | 1.1.1.3 | SSUSC84_0712 or MetaCyc_GJFC_779_MONOMER | -
Succinyl-CoA:L-homoserine O-succinyltransferase | CoA + O-succinyl-L-homoserinate(1-) ⇌ L-homoserine zwitterion + succinyl-CoA(5-) | intracellular | 2.3.1.46 | SSUSC84_1171 | -
Acetyl-CoA:L-homoserine O-acetyltransferase | CoA + O-acetyl-L-homoserine zwitterion ⇌ acetyl-CoA(4-) + L-homoserine zwitterion | intracellular | 2.3.1.31 | - | -
acetyl-CoA:L-serine O-acetyltransferase | CoA + O-acetyl-L-serine zwitterion ⇌ acetyl-CoA(4-) + L-serine | intracellular | 2.3.1.30 | SSUSC84_1743 or MetaCyc_GJFC_1817_MONOMER | -
L-Serine hydro-lyase | 2-aminoacrylic acid + H2O ⇌ L-serine | intracellular | 4.3.1.17 | SSUSC84_1966 or SSUSC84_1967 | -
3-Mercaptolactate:NAD+ oxidoreductase | H(+) + NADH(2-) + 3-mercaptopyruvate ⇌ NAD(+) + 3-Mercaptolactate | intracellular | 1.1.1.27 | SSUSC84_0970 | -
Methylthioadenosine methylthioribohydrolase | adenine + 5-S-methyl-5-thio-alpha-D-ribofuranose ⇌ 5'-S-methyl-5'-thioadenosine + H2O | intracellular | 3.2.2.16, 3.2.2.9 | SSUSC84_1424 | -
L-cystathionine L-homocysteine-lyase (deaminating; pyruvate-forming) | H2O + L-cystathionine dizwitterion ⇌ homocysteine zwitterion + NH4(+) + pyruvate | intracellular | 4.4.1.8 | SSUSC84_1405 or MetaCyc_GJFC_1477_MONOMER | -
5-Methyltetrahydropteroyltri-L-glutamate:L-homocysteine S-methyltransferase | homocysteine zwitterion + 5-methyltetrahydropteroyltri-L-glutamate(4-) ⇌ tetrahydropteroyltri-L-glutamate(4-) + L-methionine zwitterion | intracellular | 2.1.1.14 | SSUSC84_1605 or SSUSC84_1835 or MetaCyc_GJFC_1678_MONOMER | -
ATP:L-methionine S-adenosyltransferase | H2O + ATP + L-methionine zwitterion ⇌ diphosphate(3-) + S-adenosyl-L-methionine + phosphate | intracellular | 2.5.1.6 | SSUSC84_1464 or MetaCyc_GJFC_1535_MONOMER | -
S-Adenosyl-L-methionine:DNA (cytosine-5-)-methyltransferase | H(+) + a DNA 5-methylcytosine + S-adenosyl-L-homocysteine ⇌ DNA-Cytosines + S-adenosyl-L-methionine | intracellular | 2.1.1.37 | SSUSC84_0887 | -
S-Adenosyl-L-methionine:L-homocysteine S-methyltransferase | H(+) + S-adenosyl-L-homocysteine + L-methionine zwitterion ⇌ homocysteine zwitterion + S-adenosyl-L-methionine | intracellular | 2.1.1.-, 2.1.1.10 | SSUSC84_1835 or SSUSC84_1605 | -
S-(5-deoxy-D-ribos-5-yl)-L-homocysteine homocysteine-lyase [(4S)-4,5-dihydroxypentan-2,3-dione-forming] | homocysteine zwitterion + (S)-4,5-dihydroxypentane-2,3-dione ⇌ S-(5-deoxy-D-ribos-5-yl)-L-homocysteine zwitterion | intracellular | 4.4.1.21 | SSUSC84_0362 or MetaCyc_GJFC_408_MONOMER | -
S-Adenosyl-L-homocysteine homocysteinylribohydrolase | adenine + S-(5-deoxy-D-ribos-5-yl)-L-homocysteine zwitterion ⇌ S-adenosyl-L-homocysteine + H2O | intracellular | 3.2.2.9 | SSUSC84_1424 or MetaCyc_GJFC_1495_MONOMER | -
O4-succinyl-L-homoserine:hydrogen sulfide S-(3-amino-3-carboxypropyl)transferase | O-succinyl-L-homoserinate(1-) + hydrogen sulfide ⇌ homocysteine zwitterion + succinate(2-) | intracellular | 2.5.1.-, 2.5.1.48, 4.2.99.9 | SSUSC84_1406 | -
O-acetyl-L-homoserine acetate-lyase (L-homocysteine forming) | H(+) + thioredoxin + trioxidosulfanidosulfate(1-) + O-acetyl-L-homoserine zwitterion ⇌ homocysteine zwitterion + thioredoxin disulfide + acetate + HSO(3)(-) | intracellular | 2.5.1.49 | SSUSC84_1406 or SSUSC84_0932 | -
O3-acetyl-L-serine:hydrogen-sulfide 2-amino-2-carboxyethyltransferase | acetate + L-cysteine zwitterion ⇌ O-acetyl-L-serine zwitterion + hydrogen sulfide | intracellular | 2.5.1.47, 2.5.1.49, 2.5.1.65, 4.2.99.8 | SSUSC84_0376 or MetaCyc_GJFC_422_MONOMER | -
O3-Acetyl-L-serine acetate-lyase (adding hydrogen sulfide) | H(+) + S-sulfo-L-cysteine + acetate ⇌ trioxidosulfanidosulfate(1-) + O-acetyl-L-serine zwitterion | intracellular | 2.5.1.47, 2.5.1.48 | MetaCyc_GJFC_422_MONOMER | -
L-Cysteine hydrogen-sulfide-lyase (deaminating; pyruvate-forming) | H2O + L-cysteine zwitterion ⇌ H(+) + NH4(+) + pyruvate + hydrogen sulfide | intracellular | 4.1.99.1, 4.4.1.1, 4.4.1.8 | SSUSC84_1405 or MetaCyc_GJFC_755_MONOMER | -
O-acetyl-L-homoserine:hydrogen sulfide S-(3-amino-3-carboxypropyl)transferase | O-acetyl-L-homoserine zwitterion + hydrogen sulfide ⇌ homocysteine zwitterion + acetate | intracellular | 2.5.1.49, 4.2.99.10, 4.2.99.8 | SSUSC84_0932 or SSUSC84_1406 or MetaCyc_GJFC_997_MONOMER | -
O-Acetyl-L-homoserine succinate-lyase (adding cysteine) | H(+) + acetate + L-cystathionine dizwitterion ⇌ L-cysteine zwitterion + O-acetyl-L-homoserine zwitterion | intracellular | 2.5.1.48, 2.5.1.49, 4.2.99.9 | SSUSC84_1406 | -
O-Succinyl-L-homoserine succinate-lyase (adding cysteine) | H(+) + succinate(2-) + L-cystathionine dizwitterion ⇌ L-cysteine zwitterion + O-succinyl-L-homoserinate(1-) | intracellular | 2.5.1.48, 4.2.99.9 | SSUSC84_1406 or MetaCyc_GJFC_1477_MONOMER | -
L-cystathionine cysteine-lyase (deaminating; 2-oxobutanoate-forming) | H2O + L-cystathionine dizwitterion ⇌ NH4(+) + 2-oxobutanoate + L-cysteine zwitterion | intracellular | 4.4.1.1 | MetaCyc_GJFC_755_MONOMER | -
O-Succinyl-L-homoserine succinate-lyase (deaminating; 2-oxobutanoate-forming) | H(+) + H2O + O-succinyl-L-homoserinate(1-) ⇌ 2 H(+) + NH4(+) + 2-oxobutanoate + succinate(2-) | intracellular | 2.5.1.48, 4.2.99.9 | SSUSC84_1406 | -
L-Cystine L-Cysteine-lyase (deaminating) | H2O + L-cystine zwitterion ⇌ NH4(+) + pyruvate + 3-disulfanyl-L-alanine zwitterion | intracellular | 4.4.1.1, 4.4.1.8 | SSUSC84_1405 | -
5-Methyltetrahydrofolate:L-homocysteine S-methyltransferase | L-methionine zwitterion + (6S)-5,6,7,8-tetrahydrofolate ⇌ homocysteine zwitterion + 5-methyltetrahydrofolate(2-) | intracellular | 2.1.1.13, 2.1.1.14 | SSUSC84_1605 or SSUSC84_1835 | -
Trimethylaminoacetate:L-homosysteine S-methyltransferase | homocysteine zwitterion + betaine ⇌ N,N-dimethylglycine zwitterion + L-methionine zwitterion | intracellular | 2.1.1.5 | SSUSC84_1605 or SSUSC84_1835 | -
L-cysteate:2-oxoglutarate aminotransferase | 2-oxoglutarate + L-cysteate(1-) ⇌ 3-sulfonatopyruvate(2-) + L-glutamate | intracellular | 2.6.1.1 | MetaCyc_GJFC_607_MONOMER | -
5-Methylthio-5-deoxy-D-ribose-1-phosphate ketol-isomerase | S-methyl-5-thio-alpha-D-ribose 1-phosphate(2-) ⇌ S-methyl-5-thio-D-ribulose 1-phosphate(2-) | intracellular | 5.3.1.23 | - | -

Subsystem: Cysteine and methionine metabolism